A KEGG organism pathway
Organism: Desulfosarcina alkanivorans (Prokaryotes > Bacteria > Thermodesulfobacteriota > Desulfosarcina)
The steps and any description are KEGG's general ones. This genome's genes are matched to them by orthology.
Only part of this genome's gene assignments is listed here. (part 2 of 2)

Reaction sequence 14 (genes listed for only part of it)
4) Precorrin 3B => Precorrin 4. S-Adenosyl-L-methionine + Precorrin 3B <=> S-Adenosyl-L-homocysteine + Precorrin 4 (R05180, EC 2.1.1.131). Catalysed by precorrin-3B C17-methyltransferase / cobalt-factor III methyltransferase: DSCA_62240.
5) Precorrin 4 => Precorrin 5. S-Adenosyl-L-methionine + Precorrin 4 <=> S-Adenosyl-L-homocysteine + Precorrin 5 (R05181, EC 2.1.1.133). Catalysed by precorrin-4/cobalt-precorrin-4 C11-methyltransferase: DSCA_62260.
6) Precorrin 5 => Precorrin 6X. Reaction R05219.
7) Precorrin 6X => Precorrin 6Y. Reaction R05150.
8) Precorrin 6Y => Precorrin 8X. 2 S-Adenosyl-L-methionine + Precorrin 6Y <=> 2 S-Adenosyl-L-homocysteine + Precorrin 8X + CO2 (R05149, EC 2.1.1.132). Catalysed by precorrin-6B C5,15-methyltransferase / cobalt-precorrin-6B C5,C15-methyltransferase: cobL.
9) Precorrin 8X <=> Hydrogenobyrinate (R05177, EC 5.4.99.61). Catalysed by precorrin-8X/cobalt-precorrin-8 methylmutase: cbiC.
10) Hydrogenobyrinate => Hydrogenobyrinate a,c diamide. Hydrogenobyrinate + 2 L-Glutamine + 2 ATP + 2 H2O <=> Hydrogenobyrinate a,c diamide + 2 Orthophosphate + 2 L-Glutamate + 2 ADP (R05224, EC 6.3.5.9). Catalysed by cobyrinic acid a,c-diamide synthase: cobB_2, cbiA.
11) Hydrogenobyrinate a,c diamide => Cob(II)yrinate a,c diamide. Reaction R05227.

Reaction sequence 15 (genes listed for only part of it)
1) Malonyl-[acyl-carrier protein] => Malonyl-[acp] methyl ester. Reaction R09543.
2) Malonyl-[acp] methyl ester => 3-Ketoglutaryl-[acp] methyl ester. Malonyl-[acp] methyl ester + Malonyl-[acyl-carrier protein] <=> 3-Ketoglutaryl-[acp] methyl ester + CO2 + Acyl-carrier protein (R10115, EC 2.3.1.179). Catalysed by 3-oxoacyl-[acyl-carrier-protein] synthase II: fabF-2 (DSCA_30410).
3) 3-Ketoglutaryl-[acp] methyl ester => 3-Hydroxyglutaryl-[acp] methyl ester. 3-Ketoglutaryl-[acp] methyl ester + NADPH + H+ <=> 3-Hydroxyglutaryl-[acp] methyl ester + NADP+ (R10116, EC 1.1.1.100). Catalysed by 3-oxoacyl-[acyl-carrier protein] reductase: DSCA_04410, fabG_1 (DSCA_13370), yxbG (DSCA_20920), DSCA_30390, fabG_2 (DSCA_37230), DSCA_37810, DSCA_40580, DSCA_45910, fabG_3 (DSCA_54180), fabG_4 (DSCA_54260).
4) 3-Hydroxyglutaryl-[acp] methyl ester => Enoylglutaryl-[acp] methyl ester. 3-Hydroxyglutaryl-[acp] methyl ester <=> Enoylglutaryl-[acp] methyl ester + H2O (R10117, EC 4.2.1.59). Catalysed by 3-hydroxyacyl-[acyl-carrier-protein] dehydratase: fabZ (DSCA_04110).
5) Enoylglutaryl-[acp] methyl ester => Glutaryl-[acp] methyl ester. Reaction R10118.
6) Glutaryl-[acp] methyl ester => 3-Ketopimeloyl-[acp] methyl ester. Glutaryl-[acp] methyl ester + Malonyl-[acyl-carrier protein] <=> 3-Ketopimeloyl-[acp] methyl ester + CO2 + Acyl-carrier protein (R10119, EC 2.3.1.179). Catalysed by 3-oxoacyl-[acyl-carrier-protein] synthase II: fabF-2.
7) 3-Ketopimeloyl-[acp] methyl ester => 3-Hydroxypimeloyl-[acp] methyl ester. 3-Ketopimeloyl-[acp] methyl ester + NADPH + H+ <=> 3-Hydroxypimeloyl-[acp] methyl ester + NADP+ (R10120, EC 1.1.1.100). Catalysed by 3-oxoacyl-[acyl-carrier protein] reductase: DSCA_04410, fabG_1, yxbG, DSCA_30390, fabG_2, DSCA_37810, DSCA_40580, DSCA_45910, fabG_3, fabG_4.
8) 3-Hydroxypimeloyl-[acp] methyl ester => Enoylpimeloyl-[acp] methyl ester. 3-Hydroxypimeloyl-[acp] methyl ester <=> Enoylpimeloyl-[acp] methyl ester + H2O (R10121, EC 4.2.1.59). Catalysed by 3-hydroxyacyl-[acyl-carrier-protein] dehydratase: fabZ.
9) Enoylpimeloyl-[acp] methyl ester => Pimeloyl-[acyl-carrier protein] methyl ester. Reaction R10122.
10) Pimeloyl-[acyl-carrier protein] methyl ester => Pimeloyl-[acyl-carrier protein]. Reaction R09725.

Reaction sequence 16 (genes listed for only part of it)
1) D-Erythrose 4-phosphate <=> 4-Phospho-D-erythronate. D-Erythrose 4-phosphate + NAD+ + H2O <=> 4-Phospho-D-erythronate + NADH + H+ (R01825, EC 1.2.1.72). Catalysed by D-erythrose 4-phosphate dehydrogenase: epd (DSCA_21860).
2) 4-Phospho-D-erythronate <=> 2-Oxo-3-hydroxy-4-phosphobutanoate. Reaction R04210.
3) 2-Oxo-3-hydroxy-4-phosphobutanoate <=> O-Phospho-4-hydroxy-L-threonine. O-Phospho-4-hydroxy-L-threonine + 2-Oxoglutarate <=> 2-Oxo-3-hydroxy-4-phosphobutanoate + L-Glutamate (R05085, EC 2.6.1.52). Catalysed by phosphoserine aminotransferase: serC (DSCA_58070).
4) O-Phospho-4-hydroxy-L-threonine => 2-Amino-3-oxo-4-phosphonooxybutyrate. O-Phospho-4-hydroxy-L-threonine + NAD+ <=> 2-Amino-3-oxo-4-phosphonooxybutyrate + NADH + H+ (R05681, EC 1.1.1.262). Catalysed by 4-hydroxythreonine-4-phosphate dehydrogenase: pdxA (DSCA_65120).
5) 2-Amino-3-oxo-4-phosphonooxybutyrate => 3-Amino-2-oxopropyl phosphate. 2-Amino-3-oxo-4-phosphonooxybutyrate <=> 3-Amino-2-oxopropyl phosphate + CO2 (R07406, EC 1.1.1.262). Catalysed by 4-hydroxythreonine-4-phosphate dehydrogenase: pdxA.
6) 3-Amino-2-oxopropyl phosphate => Pyridoxine phosphate. 3-Amino-2-oxopropyl phosphate + 1-Deoxy-D-xylulose 5-phosphate <=> Pyridoxine phosphate + Orthophosphate + 2 H2O (R05838, EC 2.6.99.2). Catalysed by pyridoxine 5-phosphate synthase: pdxJ (DSCA_14890).
7) Pyridoxine phosphate => Pyridoxal phosphate. Reaction R00278.

Reaction sequence 17 (genes listed for only part of it)
1) Chorismate <=> 4-Hydroxybenzoate. Reaction R01302.
2) 4-Hydroxybenzoate + all-trans-Polyprenyl diphosphate => 4-Hydroxy-3-polyprenylbenzoate. all-trans-Polyprenyl diphosphate + 4-Hydroxybenzoate <=> 4-Hydroxy-3-polyprenylbenzoate + Diphosphate (R05000, EC 2.5.1.39). Catalysed by 4-hydroxybenzoate polyprenyltransferase: DSCA_05010.
3) 4-Hydroxy-3-polyprenylbenzoate => 2-Polyprenylphenol. 2-Polyprenylphenol + CO2 <=> 4-Hydroxy-3-polyprenylbenzoate (R04985, EC 4.1.1.98). Catalysed by flavin prenyltransferase: DSCA_05020.
4) 2-Polyprenylphenol => 2-Polyprenyl-6-hydroxyphenol. Reaction R13439.
5) 2-Polyprenyl-6-hydroxyphenol => 2-Polyprenyl-6-methoxyphenol. 2-Polyprenyl-6-hydroxyphenol + S-Adenosyl-L-methionine <=> 2-Polyprenyl-6-methoxyphenol + S-Adenosyl-L-homocysteine (R08769, EC 2.1.1.222). Catalysed by 2-polyprenyl-6-hydroxyphenyl methylase / 3-demethylubiquinone-9 3-methyltransferase: ubiG (DSCA_29560).
6) 2-Polyprenyl-6-methoxyphenol => 2-Methoxy-6-all-trans-polyprenyl-1,4-benzoquinol. Reaction R13440.
7) 2-Methoxy-6-all-trans-polyprenyl-1,4-benzoquinol => 5-Methoxy-2-methyl-3-(all-trans-polyprenyl)benzene-1,4-diol. S-Adenosyl-L-methionine + 2-Methoxy-6-all-trans-polyprenyl-1,4-benzoquinol <=> S-Adenosyl-L-homocysteine + 5-Methoxy-2-methyl-3-(all-trans-polyprenyl)benzene-1,4-diol (R09737, EC 2.1.1.201). Catalysed by demethylmenaquinone methyltransferase / 2-methoxy-6-polyprenyl-1,4-benzoquinol methylase: ubiE_1 (DSCA_29570), ubiE_2 (DSCA_41930).
8) 5-Methoxy-2-methyl-3-(all-trans-polyprenyl)benzene-1,4-diol => 3-Demethylubiquinol. Reaction R13441.
9) 3-Demethylubiquinol => Ubiquinol. S-Adenosyl-L-methionine + 3-Demethylubiquinol <=> S-Adenosyl-L-homocysteine + Ubiquinol (R12657, EC 2.1.1.64). Catalysed by 2-polyprenyl-6-hydroxyphenyl methylase / 3-demethylubiquinone-9 3-methyltransferase: ubiG.

Reaction sequence 18 (genes listed for only part of it)
1) L-Valine <=> 3-Methyl-2-oxobutanoic acid. L-Valine + 2-Oxoglutarate <=> 3-Methyl-2-oxobutanoic acid + L-Glutamate (R01214, EC 2.6.1.42). Catalysed by branched-chain amino acid aminotransferase: DSCA_22010, ilvK (DSCA_40710).
2) 3-Methyl-2-oxobutanoic acid => 2-Dehydropantoate. 5,10-Methylenetetrahydrofolate + 3-Methyl-2-oxobutanoic acid + H2O <=> Tetrahydrofolate + 2-Dehydropantoate (R01226, EC 2.1.2.11). Catalysed by 3-methyl-2-oxobutanoate hydroxymethyltransferase: panB_1 (DSCA_33590), panB_2 (DSCA_43550), panB_3 (DSCA_56050).
3) 2-Dehydropantoate => (R)-Pantoate. (R)-Pantoate + NADP+ <=> 2-Dehydropantoate + NADPH + H+ (R02472, EC 1.1.1.169). Catalysed by 2-dehydropantoate 2-reductase: DSCA_08600, DSCA_13460, DSCA_42920, panE (DSCA_43560).
4) New starting compound: L-Aspartate => beta-Alanine. Reaction R00489.
5) (R)-Pantoate + beta-Alanine => Pantothenate. ATP + (R)-Pantoate + beta-Alanine <=> AMP + Diphosphate + Pantothenate (R02473, EC 6.3.2.1). Catalysed by pantoate--beta-alanine ligase: panC_1 (DSCA_36680), panC_2 (DSCA_45320).

Reaction sequence 19 (genes listed for only part of it)
1) GTP => (8S)-3',8-Cyclo-7,8-dihydroguanosine 5'-triphosphate. GTP + S-Adenosyl-L-methionine + Reduced acceptor <=> (8S)-3',8-Cyclo-7,8-dihydroguanosine 5'-triphosphate + 5'-Deoxyadenosine + L-Methionine + Acceptor (R09394, EC 4.1.99.22). Catalysed by GTP 3',8-cyclase: moaA_1 (DSCA_61470), moaA_2 (DSCA_62410).
2) (8S)-3',8-Cyclo-7,8-dihydroguanosine 5'-triphosphate => Precursor Z. (8S)-3',8-Cyclo-7,8-dihydroguanosine 5'-triphosphate + H2O <=> Precursor Z + Diphosphate (R11372, EC 4.6.1.17). Catalysed by cyclic pyranopterin monophosphate synthase: moaC (DSCA_41640).
3) Precursor Z => Molybdopterin. Reaction R09395.
4) Molybdopterin => Adenylated molybdopterin. ATP + Molybdopterin <=> Diphosphate + Adenylated molybdopterin (R09726, EC 2.7.7.75). Catalysed by molybdopterin adenylyltransferase: moaB (DSCA_41610).
5) Adenylated molybdopterin => Molybdoenzyme molybdenum cofactor. Adenylated molybdopterin + Molybdate <=> Molybdoenzyme molybdenum cofactor + AMP + H2O (R09735, EC 2.10.1.1). Catalysed by molybdopterin molybdotransferase: moeA (DSCA_49550), DSCA_49560.

Reaction sequence 20 (genes listed for only part of it)
1) Chorismate => 3-[(1-Carboxyvinyl)oxy]benzoate. Chorismate <=> 3-[(1-Carboxyvinyl)oxy]benzoate + H2O (R10666, EC 4.2.1.151). Catalysed by chorismate dehydratase: mqnA (DSCA_05050).
2) 3-[(1-Carboxyvinyl)oxy]benzoate => 6-Amino-6-deoxyfutalosine. S-Adenosyl-L-methionine + 3-[(1-Carboxyvinyl)oxy]benzoate + H2O <=> 6-Amino-6-deoxyfutalosine + L-Methionine + HCO3- (R10667, EC 2.5.1.120). Catalysed by aminodeoxyfutalosine synthase: mqnE (DSCA_05040).
3) 6-Amino-6-deoxyfutalosine => Dehypoxanthine futalosine. Reaction R10668.
4) Dehypoxanthine futalosine => Cyclic dehypoxanthine futalosine. Dehypoxanthine futalosine + S-Adenosyl-L-methionine <=> Cyclic dehypoxanthine futalosine + 5'-Deoxyadenosine + L-Methionine (R08588, EC 1.21.98.1). Catalysed by cyclic dehypoxanthinyl futalosine synthase: mqnC (DSCA_05060).
5) Cyclic dehypoxanthine futalosine => 1,4-Dihydroxy-6-naphthoate. Cyclic dehypoxanthine futalosine <=> 1,4-Dihydroxy-6-naphthoate + Glycerone (R08589, EC 4.1.99.29). Catalysed by 5,8-dihydroxy-2-naphthoate synthase: mqnD (DSCA_04990).

Further reactions
* L-Glutamate => L-Glutamyl-tRNA(Glu). tRNA(Glu) + L-Glutamate + ATP <=> L-Glutamyl-tRNA(Glu) + Diphosphate + AMP (R05578, EC 6.1.1.17). Catalysed by glutamyl-tRNA synthetase: gltX (DSCA_30360).
* 1,4-Dihydroxy-2-naphthoate + all-trans-Polyprenyl diphosphate => Demethylmenaquinol. all-trans-Polyprenyl diphosphate + 1,4-Dihydroxy-2-naphthoate <=> Demethylmenaquinol + Diphosphate + CO2 (R10757, EC 2.5.1.74). Catalysed by 1,4-dihydroxy-2-naphthoate polyprenyltransferase: menA (DSCA_21990).
* Demethylmenaquinol => Menaquinol. Demethylmenaquinol + S-Adenosyl-L-methionine <=> Menaquinol + S-Adenosyl-L-homocysteine (R09736, EC 2.1.1.163). Catalysed by demethylmenaquinone methyltransferase / 2-methoxy-6-polyprenyl-1,4-benzoquinol methylase: ubiE_1, ubiE_2.
* D-Fructose 6-phosphate => D-Mannose 6-phosphate. D-Mannose 6-phosphate <=> D-Fructose 6-phosphate (R00772, EC 5.3.1.8). Catalysed by mannose-6-phosphate isomerase: DSCA_07370.
* 6-(Hydroxymethyl)-7,8-dihydropterin => Dihydropteroate. 6-(Hydroxymethyl)-7,8-dihydropterin + 4-Aminobenzoate <=> Dihydropteroate + H2O (R03066, EC 2.5.1.15). Catalysed by dihydropteroate synthase: folP (DSCA_56370).
* 6-Hydroxymethyl-7,8-dihydropterin diphosphate => Dihydropteroate. 6-Hydroxymethyl-7,8-dihydropterin diphosphate + 4-Aminobenzoate <=> Diphosphate + Dihydropteroate (R03067, EC 2.5.1.15). Catalysed by dihydropteroate synthase: folP.
* Dihydropteroate => Dihydrofolate. ATP + Dihydropteroate + L-Glutamate <=> ADP + Orthophosphate + Dihydrofolate (R02237, EC 6.3.2.12, 6.3.2.17). Catalysed by dihydrofolate synthase / folylpolyglutamate synthase: DSCA_64650.
* Dihydrofolate <=> Tetrahydrofolate. Tetrahydrofolate + NAD+ <=> Dihydrofolate + NADH + H+ (R00936, EC 1.5.1.3). Catalysed by dihydrofolate reductase: DSCA_08010.
* Dihydrofolate <=> Tetrahydrofolate. Tetrahydrofolate + NADP+ <=> Dihydrofolate + NADPH + H+ (R00939, EC 1.5.1.3). Catalysed by dihydrofolate reductase: DSCA_08010.
* D-Glucose 1-phosphate => UDP-glucose. UTP + D-Glucose 1-phosphate <=> Diphosphate + UDP-glucose (R00289, EC 2.7.7.9). Catalysed by UTP--glucose-1-phosphate uridylyltransferase: DSCA_40720.
* UDP-glucose => UDP-glucuronate. UDP-glucose + H2O + 2 NAD+ <=> UDP-glucuronate + 2 NADH + 2 H+ (R00286, EC 1.1.1.22). Catalysed by UDPglucose 6-dehydrogenase: ugd (DSCA_12440).
* Thiamin monophosphate => Thiamine. Thiamin monophosphate + H2O <=> Thiamine + Orthophosphate (R02135, EC 3.1.3.1). Catalysed by alkaline phosphatase: DSCA_23450, DSCA_24810.
* Dethiobiotin => Biotin. Dethiobiotin + Sulfur donor + 2 S-Adenosyl-L-methionine + 2 e- + 2 H+ <=> Biotin + 2 L-Methionine + 2 5'-Deoxyadenosine (R01078, EC 2.8.1.6). Catalysed by biotin synthase: DSCA_33440, DSCA_39360.
* (5-Formylfuran-3-yl)methyl phosphate => [5-(Aminomethyl)furan-3-yl]methyl phosphate. (5-Formylfuran-3-yl)methyl phosphate + L-Alanine <=> [5-(Aminomethyl)furan-3-yl]methyl phosphate + Pyruvate (R11038, EC 2.6.1.108). Catalysed by (5-formylfuran-3-yl)methyl phosphate transaminase: DSCA_41500.
* gamma-L-Glutamyl-L-cysteine => Glutathione. ATP + gamma-L-Glutamyl-L-cysteine + Glycine <=> ADP + Orthophosphate + Glutathione (R00497, EC 6.3.2.3). Catalysed by glutathione synthase: gshB (DSCA_59780).
* 7,8-Dihydroneopterin 3'-triphosphate => 7,8-Dihydroneopterin. 7,8-Dihydroneopterin 3'-triphosphate + 3 H2O <=> 7,8-Dihydroneopterin + 3 Orthophosphate (R04620, EC 3.1.3.1). Catalysed by alkaline phosphatase: DSCA_23450, DSCA_24810.
* Chorismate => 4-Amino-4-deoxychorismate. Chorismate + L-Glutamine <=> 4-Amino-4-deoxychorismate + L-Glutamate (R01716, EC 2.6.1.85). Catalysed by para-aminobenzoate synthetase component II: DSCA_41570; para-aminobenzoate synthetase component I: DSCA_41580.
* Phylloquinone => Phylloquinol. Phylloquinone + NADH + H+ <=> Phylloquinol + NAD+ (R03816, EC 1.6.5.2). Catalysed by NAD(P)H dehydrogenase (quinone): DSCA_15760, DSCA_53860.
* GTP => 7,8-Dihydroneopterin 3'-triphosphate. GTP + H2O <=> 7,8-Dihydroneopterin 3'-triphosphate + Formate (R00424, EC 3.5.4.16). Catalysed by GTP cyclohydrolase IB: folE2 (DSCA_05270).
* 7,8-Dihydroneopterin 3'-triphosphate => 6-Pyruvoyltetrahydropterin. 7,8-Dihydroneopterin 3'-triphosphate <=> 6-Pyruvoyltetrahydropterin + Triphosphate (R04286, EC 4.2.3.12). Catalysed by 6-pyruvoyltetrahydropterin/6-carboxytetrahydropterin synthase: queD (DSCA_41950).
* 4-Methyl-5-(2-phosphooxyethyl)thiazole + 4-Amino-5-hydroxymethyl-2-methylpyrimidine diphosphate => Thiamin monophosphate. 4-Amino-5-hydroxymethyl-2-methylpyrimidine diphosphate + 4-Methyl-5-(2-phosphooxyethyl)thiazole <=> Diphosphate + Thiamin monophosphate (R03223, EC 2.5.1.3). Catalysed by thiamine-phosphate pyrophosphorylase: thiE-2.
* Menaquinone => Menaquinol. Menaquinone + H+ + NADH <=> Menaquinol + NAD+ (R02964, EC 1.6.5.2). Catalysed by NAD(P)H dehydrogenase (quinone): DSCA_15760, DSCA_53860.
* NAD+ => NADP+. ATP + NAD+ <=> ADP + NADP+ (R00104, EC 2.7.1.23). Catalysed by NAD+ kinase: nadK (DSCA_31130).
* 6-Hydroxymethyl-7,8-dihydropterin diphosphate => N-[(7,8-Dihydropterin-6-yl)methyl]-4-(beta-D-ribofuranosyl)aniline 5'-phosphate. 6-Hydroxymethyl-7,8-dihydropterin diphosphate + 4-(beta-D-Ribofuranosyl)aniline 5'-phosphate <=> N-[(7,8-Dihydropterin-6-yl)methyl]-4-(beta-D-ribofuranosyl)aniline 5'-phosphate + Diphosphate (R10339, EC 2.5.1.105). Catalysed by 7,8-dihydropterin-6-yl-methyl-4-(beta-D-ribofuranosyl)aminobenzene 5'-phosphate synthase: DSCA_16360, DSCA_17250, DSCA_17680, DSCA_20570, DSCA_40780, DSCA_42270.
* Dihydrofolate <=> Folate. Dihydrofolate + NAD+ <=> Folate + NADH + H+ (R02235, EC 1.5.1.3). Catalysed by dihydrofolate reductase: DSCA_08010.
* Folate => Tetrahydrofolate. Tetrahydrofolate + 2 NAD+ <=> Folate + 2 NADH + 2 H+ (R00937, EC 1.5.1.3). Catalysed by dihydrofolate reductase: DSCA_08010.
* Tetrahydrofolate <=> THF-L-glutamate. ATP + Tetrahydrofolate + L-Glutamate <=> ADP + Orthophosphate + THF-L-glutamate (R00942, EC 6.3.2.17). Catalysed by dihydrofolate synthase / folylpolyglutamate synthase: DSCA_64650.
* Folate => Tetrahydrofolate. Tetrahydrofolate + 2 NADP+ <=> Folate + 2 NADPH + 2 H+ (R00940, EC 1.5.1.3). Catalysed by dihydrofolate reductase: DSCA_08010.
* Dihydrofolate <=> Folate. Dihydrofolate + NADP+ <=> Folate + NADPH + H+ (R02236, EC 1.5.1.3). Catalysed by dihydrofolate reductase: DSCA_08010.
* UDP-glucuronate <=> UDP-D-galacturonate (R01385, EC 5.1.3.6). Catalysed by UDP-glucuronate 4-epimerase: uge (DSCA_12500).
* 4-Amino-5-hydroxymethyl-2-methylpyrimidine => 4-Amino-2-methyl-5-(phosphooxymethyl)pyrimidine. ATP + 4-Amino-5-hydroxymethyl-2-methylpyrimidine <=> ADP + 4-Amino-2-methyl-5-(phosphooxymethyl)pyrimidine (R03471, EC 2.7.1.49). Catalysed by hydroxymethylpyrimidine/phosphomethylpyrimidine kinase: DSCA_56110.
* 5-(2-Hydroxyethyl)-4-methylthiazole => 4-Methyl-5-(2-phosphooxyethyl)thiazole. ATP + 5-(2-Hydroxyethyl)-4-methylthiazole <=> ADP + 4-Methyl-5-(2-phosphooxyethyl)thiazole (R04448, EC 2.7.1.50). Catalysed by hydroxyethylthiazole kinase: thiM (DSCA_24670).
* Enzyme N6-(dihydrolipoyl)lysine <=> Enzyme N6-(lipoyl)lysine. Enzyme N6-(dihydrolipoyl)lysine + NAD+ <=> Enzyme N6-(lipoyl)lysine + NADH + H+ (R07618, EC 1.8.1.4). Catalysed by dihydrolipoyl dehydrogenase: lpdA-1 (DSCA_29700), DSCA_34570, lpdA (DSCA_42790).
* Pyridoxal <=> Pyridoxal phosphate. ATP + Pyridoxal <=> ADP + Pyridoxal phosphate (R00174, EC 2.7.1.35). Catalysed by pyridoxine kinase: DSCA_08580.
* L-Methionine => S-Adenosyl-L-methionine. Orthophosphate + Diphosphate + S-Adenosyl-L-methionine <=> ATP + L-Methionine + H2O (R00177, EC 2.5.1.6). Catalysed by S-adenosylmethionine synthetase: metK_1 (DSCA_15860), metK_2 (DSCA_45330).
* Nicotinate => Nicotinate D-ribonucleotide. Nicotinate D-ribonucleotide + Diphosphate + ADP + Orthophosphate <=> Nicotinate + 5-Phospho-alpha-D-ribose 1-diphosphate + ATP + H2O + H+ (R01724, EC 6.3.4.21). Catalysed by nicotinate phosphoribosyltransferase: DSCA_35820.
* Cob(I)alamin => Cobamide coenzyme. ATP + Cob(I)alamin <=> Triphosphate + Cobamide coenzyme (R01492, EC 2.5.1.17). Catalysed by cob(I)alamin adenosyltransferase: DSCA_26910; cob(I)alamin adenosyltransferase: cobO_1, cobO_2.
* Pyridoxine <=> Pyridoxine phosphate. ATP + Pyridoxine <=> ADP + Pyridoxine phosphate (R01909, EC 2.7.1.35). Catalysed by pyridoxine kinase: DSCA_08580.
* Retinol <=> Retinal. Retinol + NAD+ <=> Retinal + NADH + H+ (R02124, EC 1.1.1.105). Catalysed by all-trans-retinol dehydrogenase (NAD+): DSCA_16220.
* L-Cysteine => [Enzyme]-S-sulfanylcysteine. [Enzyme]-cysteine + L-Cysteine <=> [Enzyme]-S-sulfanylcysteine + L-Alanine (R07460, EC 2.8.1.7). Catalysed by cysteine desulfurase: nifS-1 (DSCA_35710), iscS (DSCA_38620).
* 7,8-Dihydrobiopterin => Tetrahydrobiopterin. Tetrahydrobiopterin + NADP+ <=> 7,8-Dihydrobiopterin + NADPH + H+ (R11765, EC 1.5.1.3). Catalysed by dihydrofolate reductase: DSCA_08010.
* THF-polyglutamate <=> THF-polyglutamate. ATP + THF-polyglutamate(n) + L-Glutamate <=> ADP + Orthophosphate + THF-polyglutamate(n+1) (R04241, EC 6.3.2.17). Catalysed by dihydrofolate synthase / folylpolyglutamate synthase: DSCA_64650.

Other genes on the map
* folK (DSCA_00950): 2-amino-4-hydroxy-6-hydroxymethyldihydropteridine pyrophosphokinase [K00950; EC 2.7.6.3]

Name of this pathway: Biosynthesis of cofactors - Desulfosarcina alkanivorans
KEGG pathway dalk01240

Modules complete in this genome
* Adenine ribonucleotide biosynthesis, IMP => ADP,ATP (M00049)
* Pyrimidine ribonucleotide biosynthesis, UMP => UDP/UTP,CDP/CTP (M00052)
* C1-unit interconversion, prokaryotes (M00140)
* NAD biosynthesis, aspartate => quinolinate => NAD (M00115)
* Coenzyme A biosynthesis, pantothenate => CoA (M00120)
* Heme biosynthesis, archaea, siroheme => heme (M00847)
* Lipoic acid biosynthesis, plants and bacteria, octanoyl-ACP => dihydrolipoyl-E2/H (M00881)
